Transport in an organism or community that the file does not name
Subsystem of GSMM_BcATCC14579_C6 (alexjouvett/GSMM_BcATCC14579_C6), a genome-scale metabolic model of an organism or community that the file does not name. It holds 135 reactions and 181 genes.
The model file names no subsystems; reactions are grouped by the subsystem or pathway that their identifiers have in BiGG, VMH, KEGG or MetaCyc, so a group may be only a fragment of its pathway.

- H+ [extracellular space] + 2 Hydroxymethyl phenol [extracellular space] ⇌ H+ [cytosol] + 2 Hydroxymethyl phenol [cytosol]. 2  hydroxymethyl phenol transport inout via proton symport, no gene assigned.
- H+ [extracellular space] + 2-Phosphoglycolate [extracellular space] ⇌ 2-Phosphoglycolate [cytosol] + H+ [cytosol]. 2 Phosphoglycolate transport inout via proton symport, no gene assigned.
- Phosphoenolpyruvate [cytosol] + N-Acetyl-D-glucosamine [extracellular space] → N-Acetyl-D-glucosamine 6-phosphate [cytosol] + Pyruvate [cytosol]. N-Acetyl-D-glucosamine transport via PEP:Pyr PTS, encoded by G_WP_000705561_1 or G_WP_000938900_1 or (G_WP_000174207_1 and G_WP_000411080_1 and G_WP_000938900_1).
- Adenosine [extracellular space] + H+ [extracellular space] → Adenosine [cytosol] + H+ [cytosol]. Adenosine transport in via proton symport, encoded by G_WP_000673842_1.
- ATP [cytosol] + H2O [cytosol] + L-Alanine [extracellular space] → ADP [cytosol] + L-Alanine [cytosol] + H+ [cytosol] + Phosphate [cytosol]. L-alanine transport via ABC system, encoded by G_WP_000382787_1 or (G_WP_000382787_1 and G_WP_001196695_1).
- Phosphoenolpyruvate [cytosol] + Arbutin [extracellular space] → Arbutin 6-phosphate [cytosol] + Pyruvate [cytosol]. Arbutin transport via PEPPyr PTS, encoded by G_WP_000174207_1 and G_WP_000411080_1.
- L-Asparagine [extracellular space] + H+ [extracellular space] ⇌ L-Asparagine [cytosol] + H+ [cytosol]. L asparagine reversible transport via proton symport, encoded by G_WP_000498700_1.
- L-Aspartate [extracellular space] + H+ [extracellular space] ⇌ L-Aspartate [cytosol] + H+ [cytosol]. L aspartate reversible transport via proton symport, encoded by G_WP_000498700_1 or G_WP_000814809_1.
- Beta-Alanine [extracellular space] + H+ [extracellular space] → Beta-Alanine [cytosol] + H+ [cytosol]. Beta Alanine transport in via proton symport, encoded by G_WP_000360113_1.
- ATP [cytosol] + H2O [cytosol] + Butanesulfonate [extracellular space] → ADP [cytosol] + H+ [cytosol] + Phosphate [cytosol] + Butanesulfonate [cytosol]. Butanesulfonate transport via ABC system, encoded by G_WP_000218576_1 and G_WP_000276908_1 and G_WP_000432128_1.
- ATP [cytosol] + Cadmium [cytosol] + H2O [cytosol] → ADP [cytosol] + H+ [cytosol] + Phosphate [cytosol] + Cadmium [extracellular space]. Cadmium transport out via ABC system (EC 3.6.3.46), encoded by G_WP_000796568_1 or G_WP_001083755_1.
- Cadmium [cytosol] + H+ [extracellular space] + Potassium [extracellular space] → H+ [cytosol] + Potassium [cytosol] + Cadmium [extracellular space]. Cadminum transport out via antiport, encoded by G_WP_000510026_1.
- Phosphoenolpyruvate [cytosol] + Cellobiose [extracellular space] → Pyruvate [periplasm] + 6pgg c [cytosol]. Cellobiose transport via PEP:Pyr PTS, encoded by G_WP_000865907_1.
- ATP [cytosol] + H2O [cytosol] + Choline [extracellular space] → ADP [cytosol] + Choline [cytosol] + H+ [cytosol] + Phosphate [cytosol]. Choline transport via ABC system, encoded by G_WP_000170865_1 or (G_WP_000181014_1 and G_WP_000614090_1) or (G_WP_000614090_1 and G_WP_001000761_1).
- ATP [cytosol] + H2O [cytosol] + Choline sulfate [extracellular space] → ADP [cytosol] + H+ [cytosol] + Phosphate [cytosol] + Choline sulfate [cytosol]. Choline sulfate transport in via ABC system, encoded by G_WP_000614090_1 and G_WP_001000761_1.
- ATP [cytosol] + H2O [cytosol] + Co2+ [extracellular space] → ADP [cytosol] + Co2+ [cytosol] + H+ [cytosol] + Phosphate [cytosol]. Cobalt transport via ABC system, encoded by (G_WP_000556372_1 and G_WP_001182509_1) or (G_WP_000406535_1 and G_WP_000711757_1 and G_WP_001186526_1).
- ATP [cytosol] + H2O [cytosol] + L-Carnitine [extracellular space] → ADP [cytosol] + L-Carnitine [cytosol] + H+ [cytosol] + Phosphate [cytosol]. L-carnitine transport via ABC system, encoded by G_WP_000170865_1 or (G_WP_000181014_1 and G_WP_000614090_1) or (G_WP_000614090_1 and G_WP_001000761_1).
- H+ [extracellular space] + Chromate [cytosol] → H+ [cytosol] + Chromate [extracellular space]. Chromate transport out via proton antiport, encoded by G_WP_000739648_1.
- ATP [cytosol] + Cu2+ [cytosol] + H2O [cytosol] → ADP [cytosol] + H+ [cytosol] + Phosphate [cytosol] + Cu2+ [extracellular space]. Copper export via ATPase (EC 3.6.3.4), encoded by G_WP_000114306_1 or G_WP_001003185_1.
- Cytidine [extracellular space] + H+ [extracellular space] → Cytidine [cytosol] + H+ [cytosol]. Cytidine transport in via proton symport, encoded by G_WP_000273596_1 or G_WP_000673842_1 or G_WP_000876187_1 or G_WP_001051019_1.
- D-Alanine [extracellular space] + H+ [extracellular space] ⇌ D-Alanine [cytosol] + H+ [cytosol]. D-alanine transport via proton symport, encoded by G_WP_000346373_1 or G_WP_000387162_1 or G_WP_000439275_1 or G_WP_000451037_1 or G_WP_001284404_1.
- Dodecanoate (n-C12:0) [periplasm] + H+ [periplasm] → Dodecanoate (n-C12:0) [cytosol] + H+ [cytosol]. Dodecanoate transport via proton symport, no gene assigned.
- H+ [extracellular space] + Dextrin [extracellular space] → H+ [cytosol] + Dextrin [cytosol]. Dextrin transport in via proton symport, no gene assigned.
- ATP [cytosol] + H2O [cytosol] + Cys-Gly [extracellular space] → ADP [cytosol] + Cys-Gly [cytosol] + H+ [cytosol] + Phosphate [cytosol]. Dipeptide transport via ABC system  cgly, encoded by G_WP_000289311_1 and G_WP_000501525_1 and G_WP_000714117_1 and G_WP_000854337_1.
- H+ [extracellular space] + D-Serine [extracellular space] ⇌ H+ [cytosol] + D-Serine [cytosol]. D-serine transport via proton symport, encoded by G_WP_000451037_1 or G_WP_001284404_1.
- ATP [cytosol] + H2O [cytosol] + Ethanesulfonate [extracellular space] → ADP [cytosol] + H+ [cytosol] + Phosphate [cytosol] + Ethanesulfonate [cytosol]. Ethanesulfonate transport via ABC system, encoded by G_WP_000218576_1 and G_WP_000276908_1 and G_WP_000432128_1.
- ATP [cytosol] + H2O [cytosol] + Fe2+ [extracellular space] → ADP [cytosol] + Fe2+ [cytosol] + H+ [cytosol] + Phosphate [cytosol]. Iron (II) transport via ABC system, encoded by G_WP_000033865_1 or G_WP_000060512_1 or G_WP_000424293_1 or G_WP_000443605_1 or (G_WP_000033865_1 and G_WP_000252982_1) or (G_WP_000920450_1 and G_WP_001035506_1 and G_WP_001173042_1).
- ATP [cytosol] + H2O [cytosol] + Fe3+ [extracellular space] → ADP [cytosol] + Fe3+ [cytosol] + H+ [cytosol] + Phosphate [cytosol]. Iron (III) transport via ABC system (EC 3.6.3.30), encoded by G_WP_000959720_1 or G_WP_002041831_1 or (G_WP_000661373_1 and G_WP_000748460_1).
- ATP [cytosol] + H2O [cytosol] + 2 Citrate [extracellular space] + Fe3+ [extracellular space] → ADP [cytosol] + 2 Citrate [cytosol] + Fe3+ [cytosol] + H+ [cytosol] + Phosphate [cytosol]. Iron  III  dicitrate transport via ABC system, encoded by G_WP_000760056_1 and G_WP_001010276_1 and G_WP_002041831_1.
- Formate [extracellular space] + H+ [extracellular space] → Formate [cytosol] + H+ [cytosol]. Formate transport in via proton symport, encoded by G_WP_000863998_1.
- Phosphoenolpyruvate [cytosol] + D-Fructose [extracellular space] → D-Fructose 1-phosphate [cytosol] + Pyruvate [cytosol]. D-fructose transport via PEP:Pyr PTS, encoded by G_WP_000704606_1 or (G_WP_000174207_1 and G_WP_000411080_1) or (G_WP_000174207_1 and G_WP_000411080_1 and G_WP_000704606_1).
- ATP [cytosol] + H2O [cytosol] + D-Galactose [extracellular space] → ADP [cytosol] + D-Galactose [cytosol] + H+ [cytosol] + Phosphate [cytosol]. D-galactose transport via ABC system (EC 3.6.3.17), encoded by G_WP_000456912_1.
- Phosphoenolpyruvate [cytosol] + Galactitol [extracellular space] → Galactitol 1-phosphate [cytosol] + Pyruvate [cytosol]. Galactitol transport via PEP:Pyr PTS, no gene assigned.
- Phosphoenolpyruvate [cytosol] + D-Glucosamine [extracellular space] → D-Glucosamine 6-phosphate [cytosol] + Pyruvate [cytosol]. D-glucosamine transport via PEP:Pyr PTS, encoded by G_WP_000174207_1 and G_WP_000411080_1.
- ATP [cytosol] + H2O [cytosol] + Gamma-butyrobetaine [extracellular space] → ADP [cytosol] + Gamma-butyrobetaine [cytosol] + H+ [cytosol] + Phosphate [cytosol]. Gamma butyrobetaine transport in via ABC system, encoded by G_WP_000614090_1 and G_WP_001000761_1.
- ATP [cytosol] + H2O [cytosol] + D-Glucose [extracellular space] → ADP [cytosol] + D-Glucose [cytosol] + H+ [cytosol] + Phosphate [cytosol]. D-glucose transport via ABC system (EC 3.6.3.17), encoded by G_WP_000006189_1.
- H+ [extracellular space] + D Gluconate [extracellular space] → H+ [cytosol] + D Gluconate [cytosol]. D gluconate transport via proton symport, no gene assigned.
- Phosphoenolpyruvate [cytosol] + D-Glucose [extracellular space] → D-Glucose 6-phosphate [cytosol] + Pyruvate [cytosol]. D-glucose transport via PEP:Pyr PTS, encoded by G_WP_000705561_1 or (G_WP_000473665_1 and G_WP_000705561_1) or (G_WP_000174207_1 and G_WP_000411080_1 and G_WP_000473177_1).
- ATP [cytosol] + H2O [cytosol] + L-Glutamine [extracellular space] → ADP [cytosol] + L-Glutamine [cytosol] + H+ [cytosol] + Phosphate [cytosol]. L-glutamine transport via ABC system (EC 3.6.3.21), encoded by (G_WP_000609100_1 and G_WP_002025246_1) or (G_WP_000281501_1 and G_WP_000623610_1 and G_WP_000732840_1) or (G_WP_000345960_1 and G_WP_000916486_1 and G_WP_001112672_1 and G_WP_153018810_1).
- ATP [cytosol] + H2O [cytosol] + L-Glutamate [extracellular space] → ADP [cytosol] + L-Glutamate [cytosol] + H+ [cytosol] + Phosphate [cytosol]. L-glutamate transport via ABC system (EC 3.6.3.21), encoded by G_WP_000616927_1 and G_WP_002025246_1.
- L-Glutamate [extracellular space] + H+ [extracellular space] ⇌ L-Glutamate [cytosol] + H+ [cytosol]. L glutamate transport via proton symport  reversible, encoded by G_WP_000649362_1 or G_WP_000814809_1 or G_WP_000821134_1.
- L-Glutamate [extracellular space] + Sodium [extracellular space] → L-Glutamate [cytosol] + Sodium [cytosol]. Na+/glutamate symport, encoded by G_WP_000821134_1 or G_WP_001094344_1.
- Glycerol 3-phosphate [extracellular space] + H+ [extracellular space] → Glycerol 3-phosphate [cytosol] + H+ [cytosol]. Glycerol 3 phosphate transport in via proton symport, encoded by G_WP_000466385_1.
- ATP [cytosol] + H2O [cytosol] + Glycine [periplasm] → ADP [cytosol] + Glycine [cytosol] + H+ [cytosol] + Phosphate [cytosol]. Glycine transport via ABC system, encoded by G_WP_000045572_1 or G_WP_000569240_1.
- ATP [cytosol] + H2O [cytosol] + Glycine betaine [extracellular space] → ADP [cytosol] + Glycine betaine [cytosol] + H+ [cytosol] + Phosphate [cytosol]. Glycine betaine transport via ABC system, encoded by G_WP_000170865_1 or (G_WP_000181014_1 and G_WP_000614090_1) or (G_WP_000370606_1 and G_WP_001084759_1) or (G_WP_000370606_1 and G_WP_001227629_1) or (G_WP_000614090_1 and G_WP_001000761_1).
- Glycine betaine [extracellular space] + H+ [extracellular space] ⇌ Glycine betaine [cytosol] + H+ [cytosol]. Glycine betaine transport via proton symport, reversible, encoded by G_WP_000591565_1 or G_WP_001229103_1.
- ATP [cytosol] + H2O [cytosol] + Glycerol 3-phosphate [extracellular space] → ADP [cytosol] + Glycerol 3-phosphate [cytosol] + H+ [cytosol] + Phosphate [cytosol]. Sn-Glycerol 3-phosphate transport via ABC system (EC 3.6.3.20), encoded by G_WP_000635946_1 or (G_WP_000571379_1 and G_WP_000573797_1) or (G_WP_000818931_1 and G_WP_001022608_1) or (G_WP_000060609_1 and G_WP_000573797_1 and G_WP_000635946_1).
- Phosphate [cytosol] + Glycerol 3-phosphate [extracellular space] → Glycerol 3-phosphate [cytosol] + Phosphate [extracellular space]. Glycerol-3-phosphate : phosphate antiporter, encoded by G_WP_000477575_1.
- ATP [cytosol] + H2O [cytosol] + Bicarbonate [extracellular space] → ADP [cytosol] + H+ [cytosol] + Bicarbonate [cytosol] + Phosphate [cytosol]. Bicarbonate transport via ABC, encoded by G_WP_000016086_1.
- H+ [periplasm] + Hexadecanoate (n-C16:0) [periplasm] → H+ [cytosol] + Hexadecanoate (n-C16:0) [cytosol]. Hexadecanoate transport via proton symport, encoded by G_WP_000250917_1.
- ATP [cytosol] + H2O [cytosol] + Hexanesulfonate [extracellular space] → ADP [cytosol] + H+ [cytosol] + Phosphate [cytosol] + Hexanesulfonate [cytosol]. Hexanesulfonate transport via ABC system, encoded by G_WP_000218576_1 and G_WP_000276908_1 and G_WP_000432128_1.
- ATP [cytosol] + H2O [cytosol] + L-Histidine [extracellular space] → ADP [cytosol] + H+ [cytosol] + L-Histidine [cytosol] + Phosphate [cytosol]. L-histidine transport via ABC system (EC 3.6.3.21), encoded by G_WP_000633864_1.
- H+ [extracellular space] + L-Histidine [extracellular space] ⇌ H+ [cytosol] + L-Histidine [cytosol]. L histidine reversible transport via proton symport, encoded by G_WP_001075759_1 or G_WP_001187104_1.
- H+ [extracellular space] + 4-Hydroxyphenylacetate [extracellular space] ⇌ H+ [cytosol] + 4-Hydroxyphenylacetate [cytosol]. Ydroxyphenylacetate transport in via proton symporter, no gene assigned.
- H+ [extracellular space] + Hydroquinone [extracellular space] ⇌ H+ [cytosol] + Hydroquinone [cytosol]. Hydroquinone transport inout via proton symport, no gene assigned.
- ATP [cytosol] + H2O [cytosol] + L-Isoleucine [extracellular space] → ADP [cytosol] + H+ [cytosol] + L-Isoleucine [cytosol] + Phosphate [cytosol]. L-isoleucine transport via ABC system, encoded by G_WP_000382787_1 or (G_WP_000382787_1 and G_WP_001196695_1).
- H+ [extracellular space] + L-Isoleucine [extracellular space] ⇌ H+ [cytosol] + L-Isoleucine [cytosol]. L isoleucine reversible transport via proton symport, encoded by G_WP_000842634_1 or G_WP_001284786_1.
- ATP [cytosol] + H2O [cytosol] + Myo-Inositol [extracellular space] → ADP [cytosol] + H+ [cytosol] + Myo-Inositol [cytosol] + Phosphate [cytosol]. Inositol transport in via ABC transport, encoded by G_WP_000351829_1.
- H+ [extracellular space] + Myo-Inositol [extracellular space] ⇌ H+ [cytosol] + Myo-Inositol [cytosol]. Inositol transport in via proton symport, no gene assigned.
- ATP [cytosol] + H2O [cytosol] + Isethionate [extracellular space] → ADP [cytosol] + H+ [cytosol] + Phosphate [cytosol] + Isethionate [cytosol]. Isethionate transport via ABC system, encoded by G_WP_000218576_1 and G_WP_000276908_1 and G_WP_000432128_1.
- ATP [cytosol] + H2O [cytosol] + Potassium [extracellular space] → ADP [cytosol] + H+ [cytosol] + Potassium [cytosol] + Phosphate [cytosol]. Potassium ABC transporter (EC 3.6.3.12), encoded by G_WP_001248004_1 or (G_WP_000412605_1 and G_WP_000638330_1 and G_WP_001248004_1).
- ATP [cytosol] + H2O [cytosol] + L-Cysteate [extracellular space] → ADP [cytosol] + H+ [cytosol] + Phosphate [cytosol] + L-Cysteate [cytosol]. Cysteate transport via ABC system, encoded by G_WP_000218576_1 and G_WP_000276908_1 and G_WP_000432128_1.
- ATP [cytosol] + H2O [cytosol] + L-Leucine [extracellular space] → ADP [cytosol] + H+ [cytosol] + L-Leucine [cytosol] + Phosphate [cytosol]. L-leucine transport via ABC system, encoded by G_WP_000382787_1 or (G_WP_000382787_1 and G_WP_001196695_1).
- H+ [extracellular space] + L-Leucine [extracellular space] ⇌ H+ [cytosol] + L-Leucine [cytosol]. L leucine reversible transport via proton symport, encoded by G_WP_000842634_1 or G_WP_001284786_1.
- L-Lysine [cytosol] + H+ [extracellular space] → H+ [cytosol] + L-Lysine [extracellular space]. L lysine transport out via proton antiport reversible, encoded by G_WP_000572360_1 or G_WP_001287303_1.
- L-Lactate [cytosol] + Sodium [cytosol] + 2 H+ [extracellular space] + L-Malate [extracellular space] → 2 H+ [cytosol] + L-Malate [cytosol] + L-Lactate [extracellular space] + Sodium [extracellular space]. Malate HNa lactate antiporter, encoded by G_WP_000843991_1.
- H+ [extracellular space] + L-Malate [extracellular space] ⇌ H+ [cytosol] + L-Malate [cytosol]. L malate reversible transport via proton symport, encoded by G_WP_000498700_1.
- H+ [periplasm] + L-Malate [periplasm] ⇌ H+ [cytosol] + L-Malate [cytosol]. Malate transport via diffusion (periplasm to cytosol), no gene assigned.
- L-Malate [extracellular space] + Sodium [extracellular space] → L-Malate [cytosol] + Sodium [cytosol]. Namalate symporter, encoded by G_WP_000512722_1.
- ATP [cytosol] + H2O [cytosol] + Maltose [extracellular space] → ADP [cytosol] + H+ [cytosol] + Maltose [cytosol] + Phosphate [cytosol]. Maltose transport via ABC system (EC 3.6.3.19), encoded by G_WP_000006189_1 or G_WP_000571379_1 or (G_WP_000818931_1 and G_WP_001022608_1) or (G_WP_001022608_1 and G_WP_001194993_1).
- ATP [cytosol] + H2O [cytosol] + Maltoheptaose [extracellular space] → ADP [cytosol] + H+ [cytosol] + Maltoheptaose [cytosol] + Phosphate [cytosol]. MALTHPabc, encoded by G_WP_000006189_1.
- ATP [cytosol] + H2O [cytosol] + Maltohexaose [extracellular space] → ADP [cytosol] + H+ [cytosol] + Maltohexaose [cytosol] + Phosphate [cytosol]. Maltohexaose transport via ABC system, encoded by G_WP_000571379_1.
- Phosphoenolpyruvate [cytosol] + Maltose [extracellular space] → Maltose 6'-phosphate [cytosol] + Pyruvate [cytosol]. Maltose transport via PEP:Pyr PTS, encoded by G_WP_000174207_1 and G_WP_000411080_1.
- ATP [cytosol] + H2O [cytosol] + Maltotriose [extracellular space] → ADP [cytosol] + H+ [cytosol] + Maltotriose [cytosol] + Phosphate [cytosol]. Maltotriose transport via ABC system (EC 3.6.3), encoded by G_WP_000571379_1.
- Phosphoenolpyruvate [cytosol] + D-Mannose [extracellular space] → D-Mannose 6-phosphate [cytosol] + Pyruvate [cytosol]. D-mannose transport via PEP:Pyr PTS, encoded by G_WP_000174207_1 and G_WP_000411080_1.
- ATP [cytosol] + H2O [cytosol] + L-Methionine [extracellular space] → ADP [cytosol] + H+ [cytosol] + L-Methionine [cytosol] + Phosphate [cytosol]. L-methionine transport via ABC system, encoded by (G_WP_000017474_1 and G_WP_002025246_1) or (G_WP_000359557_1 and G_WP_000601775_1 and G_WP_000757012_1) or (G_WP_000527135_1 and G_WP_000571370_1 and G_WP_033685432_1).
- ATP [cytosol] + H2O [cytosol] + L Methionine S oxide [extracellular space] → ADP [cytosol] + H+ [cytosol] + Phosphate [cytosol] + L Methionine S oxide [cytosol]. L methionine S oxide transport via ABC system, encoded by (G_WP_000017474_1 and G_WP_002025246_1) or (G_WP_000359557_1 and G_WP_000601775_1 and G_WP_000757012_1).
- ATP [cytosol] + H2O [cytosol] + L methionine R oxide [extracellular space] → ADP [cytosol] + H+ [cytosol] + Phosphate [cytosol] + L methionine R oxide [cytosol]. L methionine R oxide transport via ABC system, encoded by (G_WP_000017474_1 and G_WP_002025246_1) or (G_WP_000359557_1 and G_WP_000601775_1 and G_WP_000757012_1).
- ATP [cytosol] + H2O [cytosol] + Magnesium [extracellular space] → ADP [cytosol] + H+ [cytosol] + Magnesium [cytosol] + Phosphate [cytosol]. Magnesium transport via ABC system (EC 3.6.3.2), encoded by G_WP_000932389_1.
- Magnesium [extracellular space] → Magnesium [cytosol]. Magnesium transport in/out via permease (no H+), encoded by G_WP_000388926_1 or G_WP_164928349_1.
- ATP [cytosol] + H2O [cytosol] + Mn2+ [extracellular space] → ADP [cytosol] + H+ [cytosol] + Mn2+ [cytosol] + Phosphate [cytosol]. Manganese transport via ABC system (EC 3.6.3.35), encoded by G_WP_000921912_1 or G_WP_001126148_1 or (G_WP_000613815_1 and G_WP_001059661_1).
- Phosphoenolpyruvate [cytosol] + D-Mannitol [extracellular space] → D-Mannitol 1-phosphate [cytosol] + Pyruvate [cytosol]. Mannitol transport via PEP:Pyr PTS, encoded by G_WP_000169798_1 or (G_WP_000174207_1 and G_WP_000411080_1).
- H+ [extracellular space] + Mn2+ [extracellular space] → H+ [cytosol] + Mn2+ [cytosol]. Manganese transport in via proton symport, encoded by G_WP_001030679_1.
- ATP [cytosol] + H2O [cytosol] + Molybdate [extracellular space] → ADP [cytosol] + H+ [cytosol] + Molybdate [cytosol] + Phosphate [cytosol]. Molybdate transport via ABC system (EC 3.6.3.29), encoded by G_WP_011110150_1 or (G_WP_000020526_1 and G_WP_001031846_1 and G_WP_033685430_1).
- ATP [cytosol] + H2O [cytosol] + Methanesulfonate [extracellular space] → ADP [cytosol] + H+ [cytosol] + Methanesulfonate [cytosol] + Phosphate [cytosol]. Methanesulfonate transport via ABC system, encoded by G_WP_000218576_1 and G_WP_000276908_1 and G_WP_000432128_1.
- Sodium [cytosol] + 2 H+ [extracellular space] → 2 H+ [cytosol] + Sodium [extracellular space]. Sodium proton antiporter (H:NA is 2), encoded by G_WP_000393908_1 or G_WP_000994817_1.
- 3 H+ [cytosol] + H2O [cytosol] + NADPH [cytosol] + CO2 [periplasm] + Plastoquinone [periplasm] → Bicarbonate [cytosol] + NADP+ [cytosol] + 3 H+ [periplasm] + Plastoquinol [periplasm]. Active co2 transporter facilitator (periplasm), encoded by G_WP_000070263_1 and G_WP_000100077_1 and G_WP_000179273_1 and G_WP_000621434_1 and G_WP_001012812_1.
- ATP [cytosol] + H2O [cytosol] + Nickel [extracellular space] → ADP [cytosol] + H+ [cytosol] + Nickel [cytosol] + Phosphate [cytosol]. Nickel transport via ABC system (EC 3.6.3.24), encoded by G_WP_000594321_1 or G_WP_000730693_1.
- H+ [periplasm] + Undecaprenyl diphosphate galactose-rhamnose-mannose-abequose-acetyl [cytosol] → H+ [cytosol] + Undecaprenyl diphosphate galactose-rhamnose-mannose-abequose-acetyl [periplasm]. O-antigen unit (O5) translocase, no gene assigned.
- Undecaprenyl diphosphate galactose-rhamnose-mannose-abequose-acetyl [periplasm] → Undecaprenyl diphosphate galactose-rhamnose-mannose-abequose-acetyl [extracellular space]. O-antigen unit (O5) translocase, no gene assigned.
- H+ [periplasm] + Octadecanoate (n-C18:0) [periplasm] → H+ [cytosol] + Octadecanoate (n-C18:0) [cytosol]. Octadecanoate transport via proton symport, no gene assigned.
- H+ [extracellular space] + L Ornithine [extracellular space] → H+ [cytosol] + L Ornithine [cytosol]. Ornithine transport in via proton symport, encoded by G_WP_001186301_1.
- Phthiocerol dimycocerosate A (Mtb) [cytosol] → Phthiocerol dimycocerosate A (Mtb) [extracellular space]. Pdima translocase, no gene assigned.
- ATP [cytosol] + H2O [cytosol] + Phosphate [extracellular space] → ADP [cytosol] + H+ [cytosol] + 2 Phosphate [cytosol]. Phosphate transport via ABC system (EC 3.6.3.27), encoded by (G_WP_000245108_1 and G_WP_000994147_1 and G_WP_164928322_1) or (G_WP_000226686_1 and G_WP_000871827_1 and G_WP_000940918_1 and G_WP_001242555_1).
- 3 Sodium [extracellular space] + Phosphate [extracellular space] → 3 Sodium [cytosol] + Phosphate [cytosol]. Phosphate transport in/out via three Na+ symporter, encoded by G_WP_000456278_1.
- ATP [cytosol] + H2O [cytosol] + L-Proline [extracellular space] → ADP [cytosol] + H+ [cytosol] + Phosphate [cytosol] + L-Proline [cytosol]. L-proline transport via ABC system, encoded by G_WP_000170865_1 or G_WP_000633864_1 or (G_WP_000181014_1 and G_WP_000614090_1) or (G_WP_000370606_1 and G_WP_001227629_1).
- H+ [extracellular space] + O-Phospho-L-serine [extracellular space] ⇌ H+ [cytosol] + O-Phospho-L-serine [cytosol]. O Phospho L serine transport in via proton symport, no gene assigned.
- ATP [cytosol] + H2O [cytosol] + Putrescine [extracellular space] → ADP [cytosol] + H+ [cytosol] + Phosphate [cytosol] + Putrescine [cytosol]. Putrescine transport via ABC system (EC 3.6.3.31), encoded by (G_WP_000006189_1 and G_WP_000714192_1) or (G_WP_000425522_1 and G_WP_000720333_1) or (G_WP_000714192_1 and G_WP_000720333_1 and G_WP_000772485_1) or (G_WP_000714192_1 and G_WP_000715500_1 and G_WP_000720333_1 and G_WP_000772485_1).
- Putrescine [cytosol] + Agmatine [periplasm] ⇌ Agmatine [cytosol] + Putrescine [periplasm]. Agmatine/putrescine antiporter (periplasm), no gene assigned.
- H+ [extracellular space] + Raffinose [extracellular space] → H+ [cytosol] + Raffinose [cytosol]. Raffinose transport in via proton symport, no gene assigned.
- H+ [extracellular space] + Riboflavin [extracellular space] → H+ [cytosol] + Riboflavin [cytosol]. Riboflavin transport in via proton symport, encoded by G_WP_000810855_1.
- ATP [cytosol] + H2O [cytosol] + L-Rhamnose [extracellular space] → ADP [cytosol] + H+ [cytosol] + Phosphate [cytosol] + L-Rhamnose [cytosol]. L-rhamnose transport (ATP-dependent), encoded by G_WP_000030789_1 and G_WP_000269972_1 and G_WP_001294518_1.
- Phosphoenolpyruvate [cytosol] + Salicin [extracellular space] → Pyruvate [cytosol] + Salicin 6-phosphate [cytosol]. Salicin transport via PEP:Pyr PTS, encoded by G_WP_000174207_1 and G_WP_000411080_1.
- ATP [cytosol] + H2O [cytosol] + L-Serine [periplasm] → ADP [cytosol] + H+ [cytosol] + Phosphate [cytosol] + L-Serine [cytosol]. L-serine transport via ABC system (periplasm), encoded by G_WP_000045572_1.
- H+ [extracellular space] + L-Serine [extracellular space] ⇌ H+ [cytosol] + L-Serine [cytosol]. L serine reversible transport via proton symport, encoded by G_WP_001014168_1 or G_WP_001284404_1.
- H+ [extracellular space] + Sulfate [extracellular space] → H+ [cytosol] + Sulfate [cytosol]. Sulfate transport in via proton symport, encoded by G_WP_000487894_1 or G_WP_000854045_1.
- ATP [cytosol] + H2O [cytosol] + Spermidine [extracellular space] → ADP [cytosol] + H+ [cytosol] + Phosphate [cytosol] + Spermidine [cytosol]. Spermidine transport via ABC system (EC 3.6.3.31), encoded by (G_WP_000006189_1 and G_WP_000772485_1) or (G_WP_000425522_1 and G_WP_000720333_1) or (G_WP_000714192_1 and G_WP_000720333_1 and G_WP_000772485_1) or (G_WP_000714192_1 and G_WP_000715500_1 and G_WP_000720333_1 and G_WP_000772485_1).
- Sulfur [extracellular space] ⇌ Sulfur [cytosol]. Sulfur diffusion, encoded by unknown gene.
- Phosphoenolpyruvate [cytosol] + Sucrose [extracellular space] → Pyruvate [cytosol] + Sucrose 6-phosphate [cytosol]. Sucrose transport via PEP:Pyr PTS, encoded by (G_WP_000174207_1 and G_WP_000367320_1 and G_WP_000411080_1) or (G_WP_000174207_1 and G_WP_000411080_1 and G_WP_000711301_1).
- ATP [cytosol] + H2O [cytosol] + Sucrose [periplasm] → ADP [cytosol] + H+ [cytosol] + Phosphate [cytosol] + Sucrose [cytosol]. Sucrose ABC transporter (periplasm), encoded by G_WP_000571379_1.
- ATP [cytosol] + H2O [cytosol] + Sulfoacetate [extracellular space] → ADP [cytosol] + H+ [cytosol] + Phosphate [cytosol] + Sulfoacetate [cytosol]. Sulfoacetate transport via ABC system, encoded by G_WP_000218576_1 and G_WP_000276908_1 and G_WP_000432128_1.
- ATP [cytosol] + H2O [cytosol] + Sulfate [extracellular space] → ADP [cytosol] + H+ [cytosol] + Phosphate [cytosol] + Sulfate [cytosol]. Sulfate transport via ABC system (EC 3.6.3.25), encoded by G_WP_000006189_1 or G_WP_000114529_1.
- ATP [cytosol] + H2O [cytosol] + Taurine [extracellular space] → ADP [cytosol] + H+ [cytosol] + Phosphate [cytosol] + Taurine [cytosol]. Taurine transport via ABC system (EC 3.6.3.36), encoded by G_WP_000733143_1 or (G_WP_000009036_1 and G_WP_001057163_1) or (G_WP_000218576_1 and G_WP_000276908_1 and G_WP_000432128_1).
- ATP [cytosol] + H2O [cytosol] + Thiamin [extracellular space] → ADP [cytosol] + H+ [cytosol] + Phosphate [cytosol] + Thiamin [cytosol]. Thiamine transport via ABC system, encoded by G_WP_164928353_1.
- H+ [extracellular space] + Thymidine [extracellular space] → H+ [cytosol] + Thymidine [cytosol]. Thymidine transport in via proton symport, encoded by G_WP_000273596_1 or G_WP_000673842_1 or G_WP_000876187_1 or G_WP_001051019_1.
- ATP [cytosol] + H2O [cytosol] + Trehalose [extracellular space] → ADP [cytosol] + H+ [cytosol] + Phosphate [cytosol] + Trehalose [cytosol]. Trehalose  transport via ABC system, encoded by G_WP_000006189_1.
- Phosphoenolpyruvate [cytosol] + Trehalose [extracellular space] → Pyruvate [cytosol] + Alpha,alpha'-Trehalose 6-phosphate [cytosol]. Trehalose transport via PEP:Pyr PTS (EC 2.7.1.69), encoded by G_WP_000174207_1 and G_WP_000411080_1 and G_WP_000513942_1.
- ATP [cytosol] + H2O [cytosol] + Thiosulfate [extracellular space] → ADP [cytosol] + H+ [cytosol] + Phosphate [cytosol] + Thiosulfate [cytosol]. Thiosulfate transport via ABC system (EC 3.6.3.25), encoded by G_WP_000006189_1 or G_WP_000114529_1.
- H+ [extracellular space] + Uracil [extracellular space] → H+ [cytosol] + Uracil [cytosol]. Uracil transport in via proton symport, encoded by G_WP_000435928_1.
- H+ [extracellular space] + Urate [extracellular space] ⇌ H+ [cytosol] + Urate [cytosol]. Urate permease, encoded by G_WP_000809213_1.
- ATP [cytosol] + H2O [cytosol] + L-Valine [extracellular space] → ADP [cytosol] + H+ [cytosol] + Phosphate [cytosol] + L-Valine [cytosol]. L-valine transport via ABC system, encoded by G_WP_000382787_1 or (G_WP_000382787_1 and G_WP_001196695_1).
- H+ [extracellular space] + L-Valine [extracellular space] ⇌ H+ [cytosol] + L-Valine [cytosol]. L valine reversible transport via proton symport, encoded by G_WP_000842634_1 or G_WP_001284786_1.
- H+ [extracellular space] + Xanthine [extracellular space] → H+ [cytosol] + Xanthine [cytosol]. Xanthine transport in via proton symport, encoded by G_WP_000809213_1.
- ATP [cytosol] + H2O [cytosol] + D-Xylose [extracellular space] → ADP [cytosol] + H+ [cytosol] + Phosphate [cytosol] + D-Xylose [cytosol]. D-xylose transport via ABC system, encoded by G_WP_000006189_1 or (G_WP_000456912_1 and G_WP_000823665_1) or (G_WP_000030789_1 and G_WP_000269972_1 and G_WP_000860749_1 and G_WP_001294518_1).
- ATP [cytosol] + H2O [cytosol] + R Acetoin [extracellular space] → ADP [cytosol] + H+ [cytosol] + Phosphate [cytosol] + R Acetoin [cytosol]. Acetoin transport via ABC system, encoded by G_WP_000054370_1 and G_WP_000486558_1 and G_WP_000631603_1 and G_WP_000922164_1.
- ATP [cytosol] + H2O [cytosol] + R Acetoin [cytosol] → ADP [cytosol] + H+ [cytosol] + Phosphate [cytosol] + R Acetoin [extracellular space]. Acetoin efflux  via ABC system, encoded by G_WP_000054370_1 and G_WP_000486558_1 and G_WP_000631603_1 and G_WP_000922164_1.
- ATP [cytosol] + Calcium [cytosol] + H2O [cytosol] → ADP [cytosol] + H+ [cytosol] + Phosphate [cytosol] + Calcium [extracellular space]. Calcium efflux  via ABC system (EC 3.6.3, 3.6.3.8), encoded by G_WP_000073726_1.
- Calcium [cytosol] + H+ [extracellular space] ⇌ H+ [cytosol] + Calcium [extracellular space]. Calcium transport inout via proton antiporter, encoded by G_WP_000482138_1.
- Calcium [extracellular space] + Citrate [extracellular space] + H+ [extracellular space] → Calcium [cytosol] + Citrate [cytosol] + H+ [cytosol]. Citrate transport in via Ca complex, encoded by G_WP_000880464_1.
- H+ [extracellular space] + Nitrite [extracellular space] ⇌ H+ [cytosol] + Nitrite [cytosol]. Nitrite transport in via proton symport, reversible, encoded by G_WP_000893026_1.
- Nitrite [cytosol] + H+ [extracellular space] → H+ [cytosol] + Nitrite [extracellular space]. Nitrite transport out via proton antiport, encoded by G_WP_000841841_1 or G_WP_000893026_1.
- ATP [cytosol] + H2O [cytosol] + D-Ribose [extracellular space] → ADP [cytosol] + H+ [cytosol] + Phosphate [cytosol] + D-Ribose [cytosol]. D-ribose transport via ABC system (EC 3.6.3.17), encoded by G_WP_000006189_1 or G_WP_000350861_1 or G_WP_000456912_1 or (G_WP_000456912_1 and G_WP_000732065_1) or (G_WP_000546778_1 and G_WP_000716152_1 and G_WP_001074641_1).
- ATP [cytosol] + H2O [cytosol] + D-Ribose [cytosol] → ADP [cytosol] + H+ [cytosol] + Phosphate [cytosol] + D-Ribose [extracellular space]. D ribose transport out via ABC system, encoded by G_WP_000546778_1 and G_WP_000716152_1 and G_WP_001074641_1.
- Zinc [cytosol] + H+ [extracellular space] + Potassium [extracellular space] → H+ [cytosol] + Potassium [cytosol] + Zinc [extracellular space]. Zinc transport out via antiport, encoded by G_WP_000510026_1.
- ATP [cytosol] + H2O [cytosol] + Zinc [extracellular space] → ADP [cytosol] + H+ [cytosol] + Phosphate [cytosol] + Zinc [cytosol]. Zinc transport via ABC system (EC 3.6.3.5), encoded by G_WP_000661373_1 or G_WP_001126148_1 or (G_WP_000613815_1 and G_WP_001059661_1) or (G_WP_000661373_1 and G_WP_001126148_1).